Nucleotide interconversion in an organism or community that the file does not name
Subsystem of complete metabolite info (LewisLabUCSD/celegans_reconciliation), a genome-scale metabolic model of an organism or community that the file does not name. It holds 13 reactions and 8 genes.

1. RXN909_182_c, EC 3.1.4.53
   h_i [cytosol] + N-Carbamoyl-beta-alanine [nucleus] => Guanine [mitochondrion] + S-Adenosylmethioninamine [nucleus]
   Genes: (pde-5) or (pdl-1) or (pde-1) or (pde-4) or (pde-6)
   Note: proteins: C32E12.2, C27H5.1, T04D3.3, R153.1, Y95B8A.10

2. GMP reductase (GMP_REDUCT_RXN_c), EC 1.7.1.7
   Nicotinamide [cytosol] + L-Isoleucine [extracellular space] + NAD+ [extracellular space] <=> Guanine [mitochondrion] + Glycogen, structure 3 (glycogenin-7[1,4-Glc]) [cytosol] + NADH [cytosol]
   Genes: F32D1.5
   Note: proteins: F32D1.5

3. RXN909_182_n, EC 3.1.4.53
   Carbonic acid [mitochondrion] + CAMP C10H11N5O6P [mitochondrion] => guln [cytosol] + AMP C10H12N5O7P [mitochondrion]
   Genes: (pde-5) or (pdl-1)
   Note: proteins: C32E12.2, C27H5.1

4. GMP reductase (GMP_REDUCT_RXN_n), EC 1.7.1.7
   Nicotinamide [nucleus] + L-Isoleucine [cytosol] + nad_stem [cytosol] <=> guln [cytosol] + Glycyl-tRNA(Gly) [mitochondrion] + NADH [nucleus]
   Genes: F32D1.5
   Note: proteins: F32D1.5

5. RXN909_182_m, EC 3.1.4.53
   Carbonic acid [extracellular space] + CAMP C10H11N5O6P [extracellular space] => L-Gulono-1,4-lactone [cytosol] + AMP C10H12N5O7P [extracellular space]
   Genes: pdl-1
   Note: proteins: C27H5.1

6. RXN909_190_n, EC 3.6.1.21
   Carbonic acid [mitochondrion] + ADPglucose C16H23N5O15P2 [nucleus] => Maltotriose C18H32O16 [cytosol] + 2 guln [cytosol] + AMP C10H12N5O7P [mitochondrion]
   Genes: ndx-2
   Note: proteins: W02G9.1

7. RXN909_189_n, EC 3.6.1.21
   Carbonic acid [mitochondrion] + ADP C10H12N5O10P2 [nucleus] => D-Glucose 1-phosphate [mitochondrion] + 2 guln [cytosol] + AMP C10H12N5O7P [mitochondrion]
   Genes: ndx-2
   Note: proteins: W02G9.1

8. 3′,5′-cyclic-nucleotide phosphodiesterase (3_1_4_17_RXN_c), EC 3.1.4.17
   h_i [cytosol] + Benzoate [cytosol] => Guanine [mitochondrion] + Histone N6-methyl-L-lysine [cytosol]
   Genes: (pde-6) or (pde-4) or (pde-1) or (pdl-1) or (pde-5)
   Note: proteins: Y95B8A.10, R153.1, T04D3.3, C27H5.1, C32E12.2

9. RXN909_272_c, EC 3.6.1.17
   h_i [cytosol] + Anthranilate [cytosol] => Guanine [mitochondrion] + L-Allo-threonine [cytosol] + S-Adenosylmethioninamine [nucleus]
   Genes: ndx-4
   Note: proteins: Y37H9A.6

10. RXN909_272_n, EC 3.6.1.17
   Carbonic acid [mitochondrion] + P1,P4-Bis(5'-adenosyl) tetraphosphate [cytosol] => guln [cytosol] + ATP C10H12N5O13P3 [mitochondrion] + AMP C10H12N5O7P [mitochondrion]
   Genes: ndx-4
   Note: proteins: Y37H9A.6

11. ADP-sugar diphosphatase (ADPSUGPPHOSPHAT_RXN_c), EC 3.6.1.21
   h_i [cytosol] + ADPribose C15H21N5O14P2 [nucleus] => S-Adenosylmethioninamine [nucleus] + adaldp [cytosol]

12. 3′,5′-cyclic-nucleotide phosphodiesterase (3_1_4_17_RXN_m), EC 3.1.4.17
   Carbonic acid [extracellular space] + c35rnmp [cytosol] => L-Gulono-1,4-lactone [cytosol] + Histone N6-methyl-L-lysine [mitochondrion]
   Genes: pdl-1
   Note: proteins: C27H5.1

13. 3′,5′-cyclic-nucleotide phosphodiesterase (3_1_4_17_RXN_n), EC 3.1.4.17
   Carbonic acid [mitochondrion] + Benzoate [cytosol] => guln [cytosol] + Histone N6-methyl-L-lysine [mitochondrion]
   Genes: (pdl-1) or (pde-5)
   Note: proteins: C27H5.1, C32E12.2

Genes: pde-5, pdl-1, pde-1, pde-4, pde-6, ndx-2, ndx-4, F32D1.5